# Metabolic pathways - Bordetella hinzii (part 2 of 9)
KEGG pathway bhz01100
Organism: Bordetella hinzii (Prokaryotes > Bacteria > Betaproteobacteria > Bordetella)
Genes are placed on KEGG's reference pathway by orthology. The organism may not use every step.

[Heme biosynthesis, plants and bacteria, glutamate => heme (module M00121, complete in this genome)]
(8) Coproporphyrinogen III <=> Protoporphyrinogen IX. Coproporphyrinogen III + Oxygen <=> Protoporphyrinogen IX + 2 CO2 + 2 H2O (R03220, EC 1.3.3.3). Catalysed by coproporphyrinogen III oxidase: hemF (ACR54_02968). Alternatively: Coproporphyrinogen III + 2 S-Adenosyl-L-methionine <=> Protoporphyrinogen IX + 2 CO2 + 2 L-Methionine + 2 5'-Deoxyadenosine (R06895, EC 1.3.98.3). Catalysed by oxygen-independent coproporphyrinogen III oxidase: hemN_1 (ACR54_01882).
(9) Protoporphyrinogen IX <=> Protoporphyrin. Protoporphyrinogen IX + 3 Acceptor <=> Protoporphyrin + 3 Reduced acceptor (R12605, EC 1.3.99.-). Catalysed by protoporphyrinogen IX oxidase: ACR54_03244, ACR54_04173.
(10) Protoporphyrin <=> Heme. Protoporphyrin + Fe2+ <=> Heme + 2 H+ (R00310, EC 4.98.1.1). Catalysed by protoporphyrin/coproporphyrin ferrochelatase: hemH (ACR54_01011).

[Histidine biosynthesis, PRPP => histidine (module M00026, complete in this genome)]
(1) 5-Phospho-alpha-D-ribose 1-diphosphate <=> 1-(5-Phospho-D-ribosyl)-ATP. 1-(5-Phospho-D-ribosyl)-ATP + Diphosphate <=> ATP + 5-Phospho-alpha-D-ribose 1-diphosphate (R01071, EC 2.4.2.17). Catalysed by ATP phosphoribosyltransferase: hisG (ACR54_04491); ATP phosphoribosyltransferase regulatory subunit: hisZ (ACR54_03432).
(2) 1-(5-Phospho-D-ribosyl)-ATP <=> Phosphoribosyl-AMP. 1-(5-Phospho-D-ribosyl)-ATP + H2O <=> Phosphoribosyl-AMP + Diphosphate (R04035, EC 3.6.1.31). Catalysed by phosphoribosyl-ATP pyrophosphohydrolase: hisE (ACR54_04499).
(3) Phosphoribosyl-AMP <=> 5-(5-Phospho-D-ribosylaminoformimino)-1-(5-phosphoribosyl)-imidazole-4-carboxamide. Phosphoribosyl-AMP + H2O <=> 5-(5-Phospho-D-ribosylaminoformimino)-1-(5-phosphoribosyl)-imidazole-4-carboxamide (R04037, EC 3.5.4.19). Catalysed by phosphoribosyl-AMP cyclohydrolase: ACR54_04498.
(4) 5-(5-Phospho-D-ribosylaminoformimino)-1-(5-phosphoribosyl)-imidazole-4-carboxamide <=> N-(5'-Phospho-D-1'-ribulosylformimino)-5-amino-1-(5''-phospho-D-ribosyl)-4-imidazolecarboxamide (R04640, EC 5.3.1.16). Catalysed by phosphoribosylformimino-5-aminoimidazole carboxamide ribotide isomerase: hisA (ACR54_04496).
(5) N-(5'-Phospho-D-1'-ribulosylformimino)-5-amino-1-(5''-phospho-D-ribosyl)-4-imidazolecarboxamide <=> D-erythro-1-(Imidazol-4-yl)glycerol 3-phosphate. N-(5'-Phospho-D-1'-ribulosylformimino)-5-amino-1-(5''-phospho-D-ribosyl)-4-imidazolecarboxamide + L-Glutamine <=> D-erythro-1-(Imidazol-4-yl)glycerol 3-phosphate + 1-(5'-Phosphoribosyl)-5-amino-4-imidazolecarboxamide + L-Glutamate (R04558, EC 4.3.2.10). Catalysed by imidazole glycerol-phosphate synthase subunit HisF: hisF (ACR54_04497); imidazole glycerol-phosphate synthase subunit HisH: hisH1 (ACR54_04495).
(6) D-erythro-1-(Imidazol-4-yl)glycerol 3-phosphate <=> 3-(Imidazol-4-yl)-2-oxopropyl phosphate. D-erythro-1-(Imidazol-4-yl)glycerol 3-phosphate <=> 3-(Imidazol-4-yl)-2-oxopropyl phosphate + H2O (R03457, EC 4.2.1.19). Catalysed by imidazoleglycerol-phosphate dehydratase: hisB (ACR54_04494).
(7) 3-(Imidazol-4-yl)-2-oxopropyl phosphate <=> L-Histidinol phosphate. L-Histidinol phosphate + 2-Oxoglutarate <=> 3-(Imidazol-4-yl)-2-oxopropyl phosphate + L-Glutamate (R03243, EC 2.6.1.9). Catalysed by histidinol-phosphate aminotransferase: hisC2_1 (ACR54_03085), hisC (ACR54_03437), hisC2_2 (ACR54_04493).
(8) L-Histidinol phosphate <=> L-Histidinol. L-Histidinol phosphate + H2O <=> L-Histidinol + Orthophosphate (R03013, EC 3.1.3.15). Catalysed by histidinol-phosphatase: ACR54_03828.
(9) L-Histidinol <=> L-Histidinal. L-Histidinol + NAD+ <=> L-Histidinal + NADH + H+ (R03012, EC 1.1.1.23). Catalysed by histidinol dehydrogenase: hisD (ACR54_04492).
(10) L-Histidinal <=> L-Histidine. L-Histidinal + H2O + NAD+ <=> L-Histidine + NADH + H+ (R01163, EC 1.1.1.23). Catalysed by histidinol dehydrogenase: hisD.

[Lysine biosynthesis, succinyl-DAP pathway, aspartate => lysine (module M00016, complete in this genome)]
(1) L-Aspartate <=> 4-Phospho-L-aspartate. ATP + L-Aspartate <=> ADP + 4-Phospho-L-aspartate (R00480, EC 2.7.2.4). Catalysed by aspartate kinase: lysC (ACR54_01226).
(2) 4-Phospho-L-aspartate <=> L-Aspartate 4-semialdehyde. L-Aspartate 4-semialdehyde + Orthophosphate + NADP+ <=> 4-Phospho-L-aspartate + NADPH + H+ (R02291, EC 1.2.1.11). Catalysed by aspartate-semialdehyde dehydrogenase: asd (ACR54_01808).
(3) L-Aspartate 4-semialdehyde <=> (2S,4S)-4-Hydroxy-2,3,4,5-tetrahydrodipicolinate. L-Aspartate 4-semialdehyde + Pyruvate <=> (2S,4S)-4-Hydroxy-2,3,4,5-tetrahydrodipicolinate + H2O (R10147, EC 4.3.3.7). Catalysed by 4-hydroxy-tetrahydrodipicolinate synthase: dapA_1 (ACR54_00129), dapA_2 (ACR54_01025), dapA_3 (ACR54_01190), dapA_4 (ACR54_02358).
(4) (2S,4S)-4-Hydroxy-2,3,4,5-tetrahydrodipicolinate <=> 2,3,4,5-Tetrahydrodipicolinate. 2,3,4,5-Tetrahydrodipicolinate + NAD+ + H2O <=> (2S,4S)-4-Hydroxy-2,3,4,5-tetrahydrodipicolinate + NADH + H+ (R04198, EC 1.17.1.8). Catalysed by 4-hydroxy-tetrahydrodipicolinate reductase: dapB (ACR54_01005). Alternatively: 2,3,4,5-Tetrahydrodipicolinate + NADP+ + H2O <=> (2S,4S)-4-Hydroxy-2,3,4,5-tetrahydrodipicolinate + NADPH + H+ (R04199, EC 1.17.1.8). Catalysed by 4-hydroxy-tetrahydrodipicolinate reductase: dapB.
(5) 2,3,4,5-Tetrahydrodipicolinate <=> N-Succinyl-2-L-amino-6-oxoheptanedioate. Succinyl-CoA + 2,3,4,5-Tetrahydrodipicolinate + H2O <=> CoA + N-Succinyl-2-L-amino-6-oxoheptanedioate (R04365, EC 2.3.1.117). Catalysed by 2,3,4,5-tetrahydropyridine-2,6-dicarboxylate N-succinyltransferase: dapD (ACR54_01918).
(6) N-Succinyl-2-L-amino-6-oxoheptanedioate <=> N-Succinyl-LL-2,6-diaminoheptanedioate. N-Succinyl-LL-2,6-diaminoheptanedioate + 2-Oxoglutarate <=> N-Succinyl-2-L-amino-6-oxoheptanedioate + L-Glutamate (R04475, EC 2.6.1.17). Catalysed by acetylornithine/N-succinyldiaminopimelate aminotransferase: argD_1 (ACR54_00475), argD_2 (ACR54_02855), astC (ACR54_04566); N-succinyldiaminopimelate aminotransferase: dapL (ACR54_01919).
(7) N-Succinyl-LL-2,6-diaminoheptanedioate <=> LL-2,6-Diaminoheptanedioate. N-Succinyl-LL-2,6-diaminoheptanedioate + H2O <=> Succinate + LL-2,6-Diaminoheptanedioate (R02734, EC 3.5.1.18). Catalysed by succinyl-diaminopimelate desuccinylase: dapE (ACR54_01917).
(8) LL-2,6-Diaminoheptanedioate <=> meso-2,6-Diaminoheptanedioate (R02735, EC 5.1.1.7). Catalysed by diaminopimelate epimerase: dapF (ACR54_00178).
(9) meso-2,6-Diaminoheptanedioate <=> L-Lysine. meso-2,6-Diaminoheptanedioate <=> L-Lysine + CO2 (R00451, EC 4.1.1.20). Catalysed by diaminopimelate decarboxylase: lysA (ACR54_00077).

[Pimeloyl-ACP biosynthesis, BioC-BioH pathway, malonyl-ACP => pimeloyl-ACP (module M00572, complete in this genome)]
(1) Malonyl-[acyl-carrier protein] <=> Malonyl-[acp] methyl ester. S-Adenosyl-L-methionine + Malonyl-[acyl-carrier protein] <=> S-Adenosyl-L-homocysteine + Malonyl-[acp] methyl ester (R09543, EC 2.1.1.197). Catalysed by malonyl-CoA O-methyltransferase: bioC_2 (ACR54_01409), bioC_1 (ACR54_00289).
(2) Malonyl-[acp] methyl ester <=> 3-Ketoglutaryl-[acp] methyl ester. Malonyl-[acp] methyl ester + Malonyl-[acyl-carrier protein] <=> 3-Ketoglutaryl-[acp] methyl ester + CO2 + Acyl-carrier protein (R10115, EC 2.3.1.179). Catalysed by 3-oxoacyl-[acyl-carrier-protein] synthase II: fabF.
(3) 3-Ketoglutaryl-[acp] methyl ester <=> 3-Hydroxyglutaryl-[acp] methyl ester. 3-Ketoglutaryl-[acp] methyl ester + NADPH + H+ <=> 3-Hydroxyglutaryl-[acp] methyl ester + NADP+ (R10116, EC 1.1.1.100). Catalysed by 3-oxoacyl-[acyl-carrier protein] reductase: fabG_1, fabG_2, bdcA, fabG_4, fabG_5, fabG_7, fabG_9, fabG_12, fabG_15, tsaC1_1, fabG_16, fabG_17, tsaC1_3, fabG_21.
(4) 3-Hydroxyglutaryl-[acp] methyl ester <=> Enoylglutaryl-[acp] methyl ester. 3-Hydroxyglutaryl-[acp] methyl ester <=> Enoylglutaryl-[acp] methyl ester + H2O (R10117, EC 4.2.1.59). Catalysed by 3-hydroxyacyl-[acyl-carrier-protein] dehydratase: fabZ.
(5) Enoylglutaryl-[acp] methyl ester <=> Glutaryl-[acp] methyl ester. Enoylglutaryl-[acp] methyl ester + NADPH + H+ <=> Glutaryl-[acp] methyl ester + NADP+ (R10118, EC 1.3.1.10). Catalysed by enoyl-[acyl-carrier protein] reductase I: fabI_1, fabI_2.
(6) Glutaryl-[acp] methyl ester <=> 3-Ketopimeloyl-[acp] methyl ester. Glutaryl-[acp] methyl ester + Malonyl-[acyl-carrier protein] <=> 3-Ketopimeloyl-[acp] methyl ester + CO2 + Acyl-carrier protein (R10119, EC 2.3.1.179). Catalysed by 3-oxoacyl-[acyl-carrier-protein] synthase II: fabF.
(7) 3-Ketopimeloyl-[acp] methyl ester <=> 3-Hydroxypimeloyl-[acp] methyl ester. 3-Ketopimeloyl-[acp] methyl ester + NADPH + H+ <=> 3-Hydroxypimeloyl-[acp] methyl ester + NADP+ (R10120, EC 1.1.1.100). Catalysed by 3-oxoacyl-[acyl-carrier protein] reductase: fabG_1, fabG_2, bdcA, fabG_4, fabG_5, fabG_7, fabG_9, fabG_12, fabG_15, tsaC1_1, fabG_16, fabG_17, tsaC1_3, fabG_21.
(8) 3-Hydroxypimeloyl-[acp] methyl ester <=> Enoylpimeloyl-[acp] methyl ester. 3-Hydroxypimeloyl-[acp] methyl ester <=> Enoylpimeloyl-[acp] methyl ester + H2O (R10121, EC 4.2.1.59). Catalysed by 3-hydroxyacyl-[acyl-carrier-protein] dehydratase: fabZ.
(9) Enoylpimeloyl-[acp] methyl ester <=> Pimeloyl-[acyl-carrier protein] methyl ester. Enoylpimeloyl-[acp] methyl ester + NADPH + H+ <=> Pimeloyl-[acyl-carrier protein] methyl ester + NADP+ (R10122, EC 1.3.1.10). Catalysed by enoyl-[acyl-carrier protein] reductase I: fabI_1, fabI_2.
(10) Pimeloyl-[acyl-carrier protein] methyl ester <=> Pimeloyl-[acyl-carrier protein]. Pimeloyl-[acyl-carrier protein] methyl ester + H2O <=> Pimeloyl-[acyl-carrier protein] + Methanol (R09725, EC 3.1.1.85). Catalysed by pimeloyl-[acyl-carrier protein] methyl ester esterase: ACR54_01410.

[Gluconeogenesis, oxaloacetate => fructose-6P (module M00003, complete in this genome)]
(1) Oxaloacetate <=> Phosphoenolpyruvate. GTP + Oxaloacetate <=> GDP + Phosphoenolpyruvate + CO2 (R00431, EC 4.1.1.32). Catalysed by phosphoenolpyruvate carboxykinase (GTP): pckG (ACR54_02099). Alternatively: ITP + Oxaloacetate <=> IDP + Phosphoenolpyruvate + CO2 (R00726, EC 4.1.1.32). Catalysed by phosphoenolpyruvate carboxykinase (GTP): pckG.
(2) Phosphoenolpyruvate <=> 2-Phospho-D-glycerate. 2-Phospho-D-glycerate <=> Phosphoenolpyruvate + H2O (R00658, EC 4.2.1.11). Catalysed by enolase 1/2/3: eno_1 (ACR54_03254), eno_2 (ACR54_03611).
(3) 2-Phospho-D-glycerate <=> 3-Phospho-D-glycerate (R01518, EC 5.4.2.11). Catalysed by 2,3-bisphosphoglycerate-dependent phosphoglycerate mutase: gpmA (ACR54_00297); 2,3-bisphosphoglycerate-dependent phosphoglycerate mutase: pspA (ACR54_01581).
(4) 3-Phospho-D-glycerate <=> 3-Phospho-D-glyceroyl phosphate. ATP + 3-Phospho-D-glycerate <=> ADP + 3-Phospho-D-glyceroyl phosphate (R01512, EC 2.7.2.3). Catalysed by phosphoglycerate kinase: pgk (ACR54_01498).
(5) 3-Phospho-D-glyceroyl phosphate <=> D-Glyceraldehyde 3-phosphate. D-Glyceraldehyde 3-phosphate + Orthophosphate + NAD+ <=> 3-Phospho-D-glyceroyl phosphate + NADH + H+ (R01061, EC 1.2.1.12). Catalysed by glyceraldehyde 3-phosphate dehydrogenase (phosphorylating): gap (ACR54_01497).
(6) D-Glyceraldehyde 3-phosphate <=> Glycerone phosphate (R01015, EC 5.3.1.1). Catalysed by triosephosphate isomerase (TIM): tpiA (ACR54_01101).
(7) Glycerone phosphate + D-Glyceraldehyde 3-phosphate <=> D-Fructose 1,6-bisphosphate. D-Fructose 1,6-bisphosphate <=> Glycerone phosphate + D-Glyceraldehyde 3-phosphate (R01068, EC 4.1.2.13). Catalysed by fructose-bisphosphate aldolase, class II: fda (ACR54_01541).
(8) D-Fructose 1,6-bisphosphate <=> D-Fructose 6-phosphate. D-Fructose 1,6-bisphosphate + H2O <=> D-Fructose 6-phosphate + Orthophosphate (R00762, EC 3.1.3.11). Catalysed by fructose-1,6-bisphosphatase I: fbp (ACR54_02915).

[Ubiquinone biosynthesis, prokaryotes, chorismate (+ polyprenyl-PP) => ubiquinol (module M00117, complete in this genome)]
(1) Chorismate <=> 4-Hydroxybenzoate. 4-Hydroxybenzoate + Pyruvate <=> Chorismate (R01302, EC 4.1.3.40). Catalysed by chorismate lyase: ubiC (ACR54_02725).
(2) 4-Hydroxybenzoate + all-trans-Polyprenyl diphosphate <=> 4-Hydroxy-3-polyprenylbenzoate. all-trans-Polyprenyl diphosphate + 4-Hydroxybenzoate <=> 4-Hydroxy-3-polyprenylbenzoate + Diphosphate (R05000, EC 2.5.1.39). Catalysed by 4-hydroxybenzoate polyprenyltransferase: ubiA (ACR54_00126).
(3) 4-Hydroxy-3-polyprenylbenzoate <=> 2-Polyprenylphenol. 2-Polyprenylphenol + CO2 <=> 4-Hydroxy-3-polyprenylbenzoate (R04985, EC 4.1.1.98). Catalysed by 4-hydroxy-3-polyprenylbenzoate decarboxylase: ubiD (ACR54_01488); flavin prenyltransferase: ubiX (ACR54_00358).
(4) 2-Polyprenylphenol <=> 2-Polyprenyl-6-hydroxyphenol. 2-Polyprenylphenol + NADPH + H+ + Oxygen <=> 2-Polyprenyl-6-hydroxyphenol + NADP+ + H2O (R08768, EC 1.14.13.240). Catalysed by 2-polyprenylphenol 6-hydroxylase: ubiI (ACR54_04339).
(5) 2-Polyprenyl-6-hydroxyphenol <=> 2-Polyprenyl-6-methoxyphenol. 2-Polyprenyl-6-hydroxyphenol + S-Adenosyl-L-methionine <=> 2-Polyprenyl-6-methoxyphenol + S-Adenosyl-L-homocysteine (R08769, EC 2.1.1.222). Catalysed by 2-polyprenyl-6-hydroxyphenyl methylase / 3-demethylubiquinone-9 3-methyltransferase: ubiG_2 (ACR54_03090).
(6) 2-Polyprenyl-6-methoxyphenol <=> 2-Methoxy-6-all-trans-polyprenyl-1,4-benzoquinol. 2-Polyprenyl-6-methoxyphenol + Oxygen <=> 2-Methoxy-6-all-trans-polyprenyl-1,4-benzoquinol + H2O (R12658, EC 1.14.13.-). Catalysed by 2-octaprenyl-6-methoxyphenol hydroxylase: ubiH (ACR54_00953).
(7) 2-Methoxy-6-all-trans-polyprenyl-1,4-benzoquinol <=> 5-Methoxy-2-methyl-3-(all-trans-polyprenyl)benzene-1,4-diol. S-Adenosyl-L-methionine + 2-Methoxy-6-all-trans-polyprenyl-1,4-benzoquinol <=> S-Adenosyl-L-homocysteine + 5-Methoxy-2-methyl-3-(all-trans-polyprenyl)benzene-1,4-diol (R09737, EC 2.1.1.201). Catalysed by demethylmenaquinone methyltransferase / 2-methoxy-6-polyprenyl-1,4-benzoquinol methylase: ubiE (ACR54_04220).
(8) 5-Methoxy-2-methyl-3-(all-trans-polyprenyl)benzene-1,4-diol <=> 3-Demethylubiquinol. 5-Methoxy-2-methyl-3-(all-trans-polyprenyl)benzene-1,4-diol + Reduced acceptor + Oxygen <=> 3-Demethylubiquinol + Acceptor + H2O (R12067, EC 1.14.99.60). Catalysed by 3-demethoxyubiquinol 3-hydroxylase: coq7 (ACR54_00714).
(9) 3-Demethylubiquinol <=> Ubiquinol. S-Adenosyl-L-methionine + 3-Demethylubiquinol <=> S-Adenosyl-L-homocysteine + Ubiquinol (R12657, EC 2.1.1.64). Catalysed by 2-polyprenyl-6-hydroxyphenyl methylase / 3-demethylubiquinone-9 3-methyltransferase: ubiG_2.

[Methylcitrate cycle (module M00982, complete in this genome)]
(1) Oxaloacetate + Propanoyl-CoA <=> 2-Methylcitrate. 2-Methylcitrate + CoA <=> Propanoyl-CoA + Oxaloacetate + H2O (R00931, EC 2.3.3.5). Catalysed by 2-methylcitrate synthase: prpC.
(2) 2-Methylcitrate <=> 2-Methyl-trans-aconitate. 2-Methylcitrate <=> 2-Methyl-trans-aconitate + H2O (R11263, EC 4.2.1.117). Catalysed by 2-methylcitrate dehydratase (2-methyl-trans-aconitate forming): acnA_2 (ACR54_00997).
(3) 2-Methyl-trans-aconitate <=> (Z)-But-2-ene-1,2,3-tricarboxylate (R11264, EC 5.3.3.-). Catalysed by 2-methylaconitate isomerase: mii (ACR54_00996).
- Alternative to steps 2-3: 2-Methylcitrate <=> (Z)-But-2-ene-1,2,3-tricarboxylate. 2-Methylcitrate <=> (Z)-But-2-ene-1,2,3-tricarboxylate + H2O (R04424, EC 4.2.1.79). Catalysed by 2-methylcitrate dehydratase: prpD_1 (ACR54_02072), prpD_2 (ACR54_03243).
(4) (Z)-But-2-ene-1,2,3-tricarboxylate <=> (2S,3R)-3-Hydroxybutane-1,2,3-tricarboxylate. (2S,3R)-3-Hydroxybutane-1,2,3-tricarboxylate <=> (Z)-But-2-ene-1,2,3-tricarboxylate + H2O (R04425, EC 4.2.1.99). Catalysed by aconitate hydratase 2 / 2-methylisocitrate dehydratase: acnB; aconitate hydratase A / 2-methylisocitrate dehydratase: acnA_1, acnA_3, citB_1, citB_2.
(5) (2S,3R)-3-Hydroxybutane-1,2,3-tricarboxylate <=> Succinate. (2S,3R)-3-Hydroxybutane-1,2,3-tricarboxylate <=> Pyruvate + Succinate (R00409, EC 4.1.3.30). Catalysed by isocitrate/methylisocitrate lyase: aceA (ACR54_01408); methylisocitrate lyase: prpB_1 (ACR54_02438), prpB_2 (ACR54_03241).
(6) Succinate <=> Fumarate. Reaction R02164 (frdA, sdhA, frdB, sdhB, sdhC, sdhD), as in step 8 of module M00009.
(7) Fumarate <=> (S)-Malate. Reaction R01082 (fumB_2, ttdA, fumB_1, fumC), as in step 9 of module M00009.
(8) (S)-Malate <=> Oxaloacetate. Reaction R00342 (mdh), as in step 10 of module M00009.

[Deoxyribonucleotide biosynthesis, ADP/GDP/CDP/UDP => dATP/dGTP/dCTP/dUTP (module M00053, complete in this genome)]
(1) ADP <=> dADP. dADP + Thioredoxin disulfide + H2O <=> Thioredoxin + ADP (R02017, EC 1.17.4.1). Catalysed by ribonucleoside-diphosphate reductase alpha chain: nrdA (ACR54_04102); ribonucleoside-diphosphate reductase beta chain: nrdB (ACR54_04103).
(2) dADP <=> dATP. ATP + dADP <=> ADP + dATP (R01137, EC 2.7.4.6). Catalysed by nucleoside-diphosphate kinase: ndk (ACR54_03445).
(3) New starting compound: GDP <=> dGDP. dGDP + Thioredoxin disulfide + H2O <=> GDP + Thioredoxin (R02019, EC 1.17.4.1). Catalysed by ribonucleoside-diphosphate reductase alpha chain: nrdA; ribonucleoside-diphosphate reductase beta chain: nrdB.
(4) dGDP <=> dGTP. ATP + dGDP <=> ADP + dGTP (R01857, EC 2.7.4.6). Catalysed by nucleoside-diphosphate kinase: ndk.
(5) New starting compound: CDP <=> dCDP. dCDP + Thioredoxin disulfide + H2O <=> Thioredoxin + CDP (R02024, EC 1.17.4.1). Catalysed by ribonucleoside-diphosphate reductase alpha chain: nrdA; ribonucleoside-diphosphate reductase beta chain: nrdB.
(6) dCDP <=> dCTP. ATP + dCDP <=> ADP + dCTP (R02326, EC 2.7.4.6). Catalysed by nucleoside-diphosphate kinase: ndk.
(7) New starting compound: UDP <=> dUDP. dUDP + Thioredoxin disulfide + H2O <=> Thioredoxin + UDP (R02018, EC 1.17.4.1). Catalysed by ribonucleoside-diphosphate reductase alpha chain: nrdA; ribonucleoside-diphosphate reductase beta chain: nrdB.
(8) dUDP <=> dUTP. ATP + dUDP <=> ADP + dUTP (R02331, EC 2.7.4.6). Catalysed by nucleoside-diphosphate kinase: ndk.

[Siroheme biosynthesis, glutamyl-tRNA => siroheme (module M00846, complete in this genome)]
(1) L-Glutamyl-tRNA(Glu) <=> (S)-4-Amino-5-oxopentanoate. Reaction R04109 (hemA), as in step 2 of module M00121.
(2) (S)-4-Amino-5-oxopentanoate <=> 5-Aminolevulinate. Reaction R02272 (hemL1, fumI, hemL), as in step 3 of module M00121.
(3) 5-Aminolevulinate <=> Porphobilinogen. Reaction R00036 (hemB), as in step 4 of module M00121.
(4) Porphobilinogen <=> Hydroxymethylbilane. Reaction R00084 (hemC), as in step 5 of module M00121.
(5) Hydroxymethylbilane <=> Uroporphyrinogen III. Reaction R03165 (hemD), as in step 6 of module M00121.
(6) Uroporphyrinogen III <=> Precorrin 2. 2 S-Adenosyl-L-methionine + Uroporphyrinogen III <=> 2 S-Adenosyl-L-homocysteine + Precorrin 2 (R03194, EC 2.1.1.107). Catalysed by uroporphyrin-III C-methyltransferase / precorrin-2 dehydrogenase / sirohydrochlorin ferrochelatase: cysG (ACR54_01483); uroporphyrin-III C-methyltransferase: sumT (ACR54_04039); uroporphyrin-III C-methyltransferase: hemX (ACR54_01765).
(7) Precorrin 2 <=> Sirohydrochlorin. Precorrin 2 + NAD+ <=> Sirohydrochlorin + NADH + H+ (R03947, EC 1.3.1.76). Catalysed by uroporphyrin-III C-methyltransferase / precorrin-2 dehydrogenase / sirohydrochlorin ferrochelatase: cysG.
(8) Sirohydrochlorin <=> Siroheme. Siroheme + 2 H+ <=> Fe2+ + Sirohydrochlorin (R02864, EC 4.99.1.4). Catalysed by uroporphyrin-III C-methyltransferase / precorrin-2 dehydrogenase / sirohydrochlorin ferrochelatase: cysG.

[PreQ1 biosynthesis, GTP => 7-Aminomethyl-7-deazaguanine (module M00988, complete in this genome)]
(1) GTP <=> Formamidopyrimidine nucleoside triphosphate. GTP + H2O <=> Formamidopyrimidine nucleoside triphosphate (R00428, EC 3.5.4.16). Catalysed by GTP cyclohydrolase IB: folE2 (ACR54_02931).
(2) Formamidopyrimidine nucleoside triphosphate <=> 2,5-Diaminopyrimidine nucleoside triphosphate. Formamidopyrimidine nucleoside triphosphate + H2O <=> 2,5-Diaminopyrimidine nucleoside triphosphate + Formate (R05046, EC 3.5.4.16). Catalysed by GTP cyclohydrolase IB: folE2.
(3) 2,5-Diaminopyrimidine nucleoside triphosphate <=> 2,5-Diamino-6-(5'-triphosphoryl-3',4'-trihydroxy-2'-oxopentyl)-amino-4-oxopyrimidine (R05048, EC 3.5.4.16). Catalysed by GTP cyclohydrolase IB: folE2.
(4) 2,5-Diamino-6-(5'-triphosphoryl-3',4'-trihydroxy-2'-oxopentyl)-amino-4-oxopyrimidine <=> 7,8-Dihydroneopterin 3'-triphosphate. 7,8-Dihydroneopterin 3'-triphosphate + H2O <=> 2,5-Diamino-6-(5'-triphosphoryl-3',4'-trihydroxy-2'-oxopentyl)-amino-4-oxopyrimidine (R04639, EC 3.5.4.16). Catalysed by GTP cyclohydrolase IB: folE2.
(5) 7,8-Dihydroneopterin 3'-triphosphate <=> 6-Carboxy-5,6,7,8-tetrahydropterin. 7,8-Dihydroneopterin 3'-triphosphate + H2O <=> 6-Carboxy-5,6,7,8-tetrahydropterin + Acetaldehyde + Triphosphate (R09959, EC 4.1.2.50). Catalysed by 6-pyruvoyltetrahydropterin/6-carboxytetrahydropterin synthase: queD (ACR54_02113).
(6) 6-Carboxy-5,6,7,8-tetrahydropterin <=> 7-Carboxy-7-carbaguanine. 6-Carboxy-5,6,7,8-tetrahydropterin <=> 7-Carboxy-7-carbaguanine + Ammonia (R10002, EC 4.3.99.3). Catalysed by 7-carboxy-7-deazaguanine synthase: queE (ACR54_02114).
(7) 7-Carboxy-7-carbaguanine <=> 7-Cyano-7-carbaguanine. 2 ATP + Ammonia + 7-Carboxy-7-carbaguanine <=> 2 AMP + 2 Diphosphate + 7-Cyano-7-carbaguanine (R09978, EC 6.3.4.20). Catalysed by 7-cyano-7-deazaguanine synthase: queC (ACR54_00376).
(8) 7-Cyano-7-carbaguanine <=> 7-Aminomethyl-7-carbaguanine. 7-Aminomethyl-7-carbaguanine + 2 NADP+ <=> 7-Cyano-7-carbaguanine + 2 NADPH + 2 H+ (R07605, EC 1.7.1.13). Catalysed by 7-cyano-7-deazaguanine reductase: queF (ACR54_01407).

[Shikimate pathway, phosphoenolpyruvate + erythrose-4P => chorismate (module M00022, complete in this genome)]
(1) Phosphoenolpyruvate + D-Erythrose 4-phosphate <=> 2-Dehydro-3-deoxy-D-arabino-heptonate 7-phosphate. Phosphoenolpyruvate + D-Erythrose 4-phosphate + H2O <=> 2-Dehydro-3-deoxy-D-arabino-heptonate 7-phosphate + Orthophosphate (R01826, EC 2.5.1.54). Catalysed by 3-deoxy-7-phosphoheptulonate synthase: aroG_1 (ACR54_02087), aroG_2 (ACR54_02910).
(2) 2-Dehydro-3-deoxy-D-arabino-heptonate 7-phosphate <=> 3-Dehydroquinate. 2-Dehydro-3-deoxy-D-arabino-heptonate 7-phosphate <=> 3-Dehydroquinate + Orthophosphate (R03083, EC 4.2.3.4). Catalysed by 3-dehydroquinate synthase: aroB (ACR54_00082).
(3) 3-Dehydroquinate <=> 3-Dehydroshikimate. 3-Dehydroquinate <=> 3-Dehydroshikimate + H2O (R03084, EC 4.2.1.10). Catalysed by 3-dehydroquinate dehydratase II: aroQ_1 (ACR54_00873), aroQ_2 (ACR54_01167), aroQ_3 (ACR54_04117).
(4) 3-Dehydroshikimate <=> Shikimate. Shikimate + NADP+ <=> 3-Dehydroshikimate + NADPH + H+ (R02413, EC 1.1.1.25). Catalysed by shikimate dehydrogenase: aroE (ACR54_04123).
(5) Shikimate <=> Shikimate 3-phosphate. ATP + Shikimate <=> ADP + Shikimate 3-phosphate (R02412, EC 2.7.1.71). Catalysed by shikimate kinase: aroK_1 (ACR54_00081).
(6) Shikimate 3-phosphate <=> 5-O-(1-Carboxyvinyl)-3-phosphoshikimate. Phosphoenolpyruvate + Shikimate 3-phosphate <=> Orthophosphate + 5-O-(1-Carboxyvinyl)-3-phosphoshikimate (R03460, EC 2.5.1.19). Catalysed by 3-phosphoshikimate 1-carboxyvinyltransferase: aroA (ACR54_03083).
(7) 5-O-(1-Carboxyvinyl)-3-phosphoshikimate <=> Chorismate. 5-O-(1-Carboxyvinyl)-3-phosphoshikimate <=> Chorismate + Orthophosphate (R01714, EC 4.2.3.5). Catalysed by chorismate synthase: aroC (ACR54_01801).

[UDP-MurNAc biosynthesis, Fru-6P => UDP-MurNAc (module M00995, complete in this genome)]
(1) D-Fructose 6-phosphate <=> D-Glucosamine 6-phosphate. L-Glutamine + D-Fructose 6-phosphate <=> L-Glutamate + D-Glucosamine 6-phosphate (R00768, EC 2.6.1.16). Catalysed by glutamine---fructose-6-phosphate transaminase (isomerizing): glmS (ACR54_04449).
(2) D-Glucosamine 6-phosphate <=> alpha-D-Glucosamine 1-phosphate. alpha-D-Glucosamine 1-phosphate <=> D-Glucosamine 6-phosphate (R02060, EC 5.4.2.10). Catalysed by phosphoglucosamine mutase: glmM (ACR54_01594).
(3) alpha-D-Glucosamine 1-phosphate <=> N-Acetyl-alpha-D-glucosamine 1-phosphate. Acetyl-CoA + alpha-D-Glucosamine 1-phosphate <=> CoA + N-Acetyl-alpha-D-glucosamine 1-phosphate (R05332, EC 2.3.1.157). Catalysed by bifunctional UDP-N-acetylglucosamine pyrophosphorylase / glucosamine-1-phosphate N-acetyltransferase: glmU (ACR54_04454).
(4) N-Acetyl-alpha-D-glucosamine 1-phosphate <=> UDP-N-acetyl-alpha-D-glucosamine. UTP + N-Acetyl-alpha-D-glucosamine 1-phosphate <=> Diphosphate + UDP-N-acetyl-alpha-D-glucosamine (R00416, EC 2.7.7.23). Catalysed by bifunctional UDP-N-acetylglucosamine pyrophosphorylase / glucosamine-1-phosphate N-acetyltransferase: glmU.
(5) UDP-N-acetyl-alpha-D-glucosamine <=> UDP-N-acetyl-3-(1-carboxyvinyl)-D-glucosamine. Phosphoenolpyruvate + UDP-N-acetyl-alpha-D-glucosamine <=> UDP-N-acetyl-3-(1-carboxyvinyl)-D-glucosamine + Orthophosphate (R00660, EC 2.5.1.7). Catalysed by UDP-N-acetylglucosamine 1-carboxyvinyltransferase: murA_1 (ACR54_02137), murA_2 (ACR54_04490).
(6) UDP-N-acetyl-3-(1-carboxyvinyl)-D-glucosamine <=> UDP-N-acetylmuramate. UDP-N-acetylmuramate + NAD+ <=> UDP-N-acetyl-3-(1-carboxyvinyl)-D-glucosamine + NADH + H+ (R03191, EC 1.3.1.98). Catalysed by UDP-N-acetylmuramate dehydrogenase: murB (ACR54_01004). Alternatively: UDP-N-acetylmuramate + NADP+ <=> UDP-N-acetyl-3-(1-carboxyvinyl)-D-glucosamine + NADPH + H+ (R03192, EC 1.3.1.98). Catalysed by UDP-N-acetylmuramate dehydrogenase: murB.

[Tryptophan biosynthesis, chorismate => tryptophan (module M00023, complete in this genome)]
(1) Chorismate <=> Anthranilate. Chorismate + Ammonia <=> Anthranilate + Pyruvate + H2O (R00985, EC 4.1.3.27). Catalysed by anthranilate synthase component I: trpE (ACR54_04344); anthranilate synthase component II: trpG (ACR54_04345). Alternatively: Chorismate + L-Glutamine <=> Anthranilate + Pyruvate + L-Glutamate (R00986, EC 4.1.3.27). Catalysed by anthranilate synthase component I: trpE; anthranilate synthase component II: trpG.
(2) Anthranilate <=> N-(5-Phospho-D-ribosyl)anthranilate. N-(5-Phospho-D-ribosyl)anthranilate + Diphosphate <=> Anthranilate + 5-Phospho-alpha-D-ribose 1-diphosphate (R01073, EC 2.4.2.18). Catalysed by anthranilate phosphoribosyltransferase: trpD (ACR54_04346).
(3) N-(5-Phospho-D-ribosyl)anthranilate <=> 1-(2-Carboxyphenylamino)-1-deoxy-D-ribulose 5-phosphate (R03509, EC 5.3.1.24). Catalysed by phosphoribosylanthranilate isomerase: trpF (ACR54_01812).
(4) 1-(2-Carboxyphenylamino)-1-deoxy-D-ribulose 5-phosphate <=> Indoleglycerol phosphate. 1-(2-Carboxyphenylamino)-1-deoxy-D-ribulose 5-phosphate <=> Indoleglycerol phosphate + CO2 + H2O (R03508, EC 4.1.1.48). Catalysed by indole-3-glycerol phosphate synthase: trpC (ACR54_04347).
(5) Indoleglycerol phosphate <=> L-Tryptophan. L-Serine + Indoleglycerol phosphate <=> L-Tryptophan + D-Glyceraldehyde 3-phosphate + H2O (R02722, EC 4.2.1.20). Catalysed by tryptophan synthase alpha chain: trpA (ACR54_03315); tryptophan synthase beta chain: trpB (ACR54_03316).

[Ornithine biosynthesis, glutamate => ornithine (module M00028, complete in this genome)]
(1) L-Glutamate <=> N-Acetyl-L-glutamate. Acetyl-CoA + L-Glutamate <=> CoA + N-Acetyl-L-glutamate (R00259, EC 2.3.1.1). Catalysed by glutamate N-acetyltransferase / amino-acid N-acetyltransferase: argJ (ACR54_04156); amino-acid N-acetyltransferase: argA (ACR54_03006).
(2) N-Acetyl-L-glutamate <=> N-Acetyl-L-glutamate 5-phosphate. ATP + N-Acetyl-L-glutamate <=> ADP + N-Acetyl-L-glutamate 5-phosphate (R02649, EC 2.7.2.8). Catalysed by acetylglutamate kinase: argB (ACR54_04269).
(3) N-Acetyl-L-glutamate 5-phosphate <=> N-Acetyl-L-glutamate 5-semialdehyde. N-Acetyl-L-glutamate 5-semialdehyde + Orthophosphate + NADP+ <=> N-Acetyl-L-glutamate 5-phosphate + NADPH + H+ (R03443, EC 1.2.1.38). Catalysed by N-acetyl-gamma-glutamyl-phosphate reductase: argC_1 (ACR54_03599), argC_2 (ACR54_04075).
(4) N-Acetyl-L-glutamate 5-semialdehyde <=> N-Acetylornithine. N-Acetylornithine + 2-Oxoglutarate <=> N-Acetyl-L-glutamate 5-semialdehyde + L-Glutamate (R02283, EC 2.6.1.11). Catalysed by acetylornithine/N-succinyldiaminopimelate aminotransferase: argD_1, argD_2, astC.
(5) N-Acetylornithine <=> L-Ornithine. N-Acetylornithine + H2O <=> Acetate + L-Ornithine (R00669, EC 3.5.1.16). Catalysed by acetylornithine deacetylase: argE_2 (ACR54_01154), ACR54_02406, argE_3 (ACR54_03317). Alternatively: N-Acetylornithine + L-Glutamate <=> L-Ornithine + N-Acetyl-L-glutamate (R02282, EC 2.3.1.35). Catalysed by glutamate N-acetyltransferase / amino-acid N-acetyltransferase: argJ.

[Glyoxylate cycle (module M00012, complete in this genome)]
(1) Acetyl-CoA + Oxaloacetate <=> Citrate. Reaction R00351 (citZ, gltA_2, prpC), as in step 1 of module M00009.
(2) Citrate <=> cis-Aconitate. Reaction R01325 (acnB, acnA_1, acnA_3, citB_1, citB_2), as in step 2 of module M00009.
(3) cis-Aconitate <=> Isocitrate. Reaction R01900 (acnB, acnA_1, acnA_3, citB_1, citB_2), as in step 2 of module M00009.
(4) Isocitrate <=> Glyoxylate. Isocitrate <=> Succinate + Glyoxylate (R00479, EC 4.1.3.1). Catalysed by isocitrate/methylisocitrate lyase: aceA.
(5) Acetyl-CoA + Glyoxylate <=> (S)-Malate. (S)-Malate + CoA <=> Acetyl-CoA + H2O + Glyoxylate (R00472, EC 2.3.3.9). Catalysed by malate synthase: glcB (ACR54_00117).
(6) (S)-Malate <=> Oxaloacetate. Reaction R00342 (mdh), as in step 10 of module M00009.

[Threonine biosynthesis, aspartate => homoserine => threonine (module M00018, complete in this genome)]
(1) L-Aspartate <=> 4-Phospho-L-aspartate. Reaction R00480 (lysC), as in step 1 of module M00016.
(2) 4-Phospho-L-aspartate <=> L-Aspartate 4-semialdehyde. Reaction R02291 (asd), as in step 2 of module M00016.
(3) L-Aspartate 4-semialdehyde <=> L-Homoserine. L-Homoserine + NAD+ <=> L-Aspartate 4-semialdehyde + NADH + H+ (R01773, EC 1.1.1.3). Catalysed by homoserine dehydrogenase: hom (ACR54_02918). Alternatively: L-Homoserine + NADP+ <=> L-Aspartate 4-semialdehyde + NADPH + H+ (R01775, EC 1.1.1.3). Catalysed by homoserine dehydrogenase: hom.
(4) L-Homoserine <=> O-Phospho-L-homoserine. ATP + L-Homoserine <=> ADP + O-Phospho-L-homoserine (R01771, EC 2.7.1.39). Catalysed by homoserine kinase type II: thrB (ACR54_01792).
(5) O-Phospho-L-homoserine <=> L-Threonine. O-Phospho-L-homoserine + H2O <=> L-Threonine + Orthophosphate (R01466, EC 4.2.3.1). Catalysed by threonine synthase: thrC (ACR54_02917).

[Pyrimidine deoxyribonucleotide biosynthesis, UDP => dTTP (module M00938, complete in this genome)]
(1) UDP <=> dUDP. Reaction R02018 (nrdA, nrdB), as in step 7 of module M00053.
(2) dUDP <=> dUTP. Reaction R02331 (ndk), as in step 8 of module M00053.
(3) dUTP <=> dUMP. dUTP + H2O <=> dUMP + Diphosphate (R02100, EC 3.6.1.23). Catalysed by dUTP diphosphatase: dut (ACR54_01899).
(4) dUMP <=> dTMP. dUMP + 5,10-Methylenetetrahydrofolate <=> Dihydrofolate + dTMP (R02101, EC 2.1.1.45). Catalysed by thymidylate synthase: thyA (ACR54_00712).
(5) dTMP <=> dTDP. ATP + dTMP <=> ADP + dTDP (R02094, EC 2.7.4.9). Catalysed by dTMP kinase: tmk_2 (ACR54_02605).
(6) dTDP <=> dTTP. ATP + dTDP <=> ADP + dTTP (R02093, EC 2.7.4.6). Catalysed by nucleoside-diphosphate kinase: ndk.

[GABA (gamma-Aminobutyrate) shunt (module M00027, complete in this genome)]
(1) L-Glutamate <=> 4-Aminobutanoate. L-Glutamate <=> 4-Aminobutanoate + CO2 (R00261, EC 4.1.1.15). Catalysed by glutamate decarboxylase: gadB (ACR54_02304).
